224914.11 (emmamglass/ProbioticsAndWomensHealth): Glycolysis / Gluconeogenesis
Organism: Brucella melitensis bv. 1 str. 16M
27 reactions and 67 genes.
The model file names no subsystems; reactions are grouped by the subsystem or pathway that their identifiers have in BiGG, VMH, KEGG or MetaCyc, so a group may be only a fragment of its pathway.
The model names genes by KEGG entries, such as bme:BMEII0423. These are probably homologs, not this organism's own genes.

reaction | equation | compartment | EC | gene rule | PMID
1,6-Diphosphofructose aldolase | 1,6-di-O-phosphonato-beta-D-fructofuranose <=> Glycerone-phosphate + Glyceraldehyde3-phosphate | cytosol | 4.1.2.13 | bme:BMEII0423 | -
Triosephosphate Isomerase | Glyceraldehyde3-phosphate <=> Glycerone-phosphate | cytosol | 5.3.1.1 | bme:BMEI0846 or rru:Rru_A1358 | -
3-phosphoglyceraldehyde dehydrogenase | NAD + Phosphate + Glyceraldehyde3-phosphate <=> 1,3-Bisphospho-D-glycerate + NADH + H+ | cytosol | 1.2.1.12, 1.2.1.59 | bme:BMEI0310 | -
3-PGK | 3-Phosphoglycerate + ATP <=> ADP + 1,3-Bisphospho-D-glycerate | cytosol | 2.7.2.3 | bmel:DK63_1124 or dsd:GD606_04755 | -
Enzyme N6-(Dihydrolipoyl)Lysine:Nad+ Oxidoreductase; Dihydrolipoyl Dehydrogenase | Dihydrolipoamide-E + NAD <=> Enzyme N6-(lipoyl)lysine + NADH + H+ | cytosol | 1.8.1.4 | bme:BMEI0857 or bme:BMEI0145 or bme:BMEII0745 or bme:BMEII0744 | -
Itp:Oxaloacetate Carboxy-Lyase (Adding Itp; Phosphoenolpyruvate-Forming) | ITP + Oxaloacetate => IDP + CO2 + Phosphoenolpyruvate | cytosol | 4.1.1.32 | tbm:BK010_04020 or tbz:BK011_03200 | -
Gtp:Oxaloacetate Carboxy-Lyase (Adding Gtp;Phosphoenolpyruvate-Forming) | Oxaloacetate + GTP <=> GDP + CO2 + Phosphoenolpyruvate | cytosol | 4.1.1.32 | tbm:BK010_04020 or tbz:BK011_03200 | -
ATP:oxaloacetate carboxy-lyase (transphosphorylating) | ATP + Oxaloacetate <=> ADP + CO2 + Phosphoenolpyruvate | cytosol | 4.1.1.49 | bme:BMEI2037 or bsui:BSSP1_I1888 | -
14-3-2-protein | 2-Phospho-D-glycerate <=> H2O + Phosphoenolpyruvate | cytosol | 4.2.1.11 | bme:BMEI0851 or pfla:Pflav_081640 | -
ATP:pyruvate 2-O-phosphotransferase | ADP + Phosphoenolpyruvate + H+ <=> ATP + Pyruvate | cytosol | 2.7.1.40 | bme:BMEI0292 | -
pyruvate dehydrogenase E1 component alpha subunit | Pyruvate + TPP + H+ => 2-Hydroxyethyl-ThPP + CO2 | cytosol | 1.2.4.1, 2.2.1.6, 4.1.1.1 | bme:BMEI0855 or bme:BMEII0351 or bme:BMEI0854 or bme:BMEI0618 or bme:BMEI0617 | -
2-(alpha-Hydroxyethyl)thiamine diphosphate:lipoamide | Lipoamide + 2-Hydroxyethyl-ThPP <=> TPP + S-Acetyldihydrolipoamide | cytosol | 1.2.4.1 | bme:BMEI0855 or bme:BMEI0854 | -
DIHYDLIPACETRANS-RXN | Acetyl-CoA + Dihydrolipoamide <=> S-Acetyldihydrolipoamide + CoA | cytosol | 2.3.1.12 | bme:BMEII0060 or bme:BMEII0218 or bme:BMEI0856 or por:APT59_12140 | -
2-Phospho-D-glycerate 2,3-phosphomutase | 3-Phosphoglycerate <=> 2-Phospho-D-glycerate | cytosol | 5.4.2.1, 5.4.2.11, 5.4.2.12 | bmel:DK63_2993 or tbc:A0O31_00728 | -
ALCOHOL-DEHYDROG-RXN | Ethanol + NAD <=> NADH + H+ + Acetaldehyde | cytosol | 1.1.1.1, 1.1.1.71 | bme:BMEI0925 or bmel:DK63_1739 or atu:Atu1595 or bme:BMEI1819 or bme:BMEII0553 or bme:BMEI1114 or bme:BMEII0867 | -
Aldehyde Dehydrogenase, Putative (Aldh) | H2O + NAD + Acetaldehyde <=> NADH + Acetate + 2 H+ | cytosol | 1.2.1.3, 1.2.1.5 | bme:BMEII0142 or ctt:CtCNB1_3907 or bme:BMEII0608 or gba:J421_4056 or bme:BMEII0388 or bme:BMEII0124 or bme:BMEII0242 or pfv:Psefu_2050 or bme:BMEII0141 or bme:BMEII0125 or bmel:DK63_2960 | -
Aldehyde Dehydrogenase, Putative / Antiquitin, Putative | H2O + NADP + Acetaldehyde <=> NADPH + Acetate + 2 H+ | cytosol | 1.2.1.3, 1.2.1.4, 1.2.1.5 | bme:BMEI1747 | -
Acetyl-Coa Synthetase | ATP + CoA + Acetate => PPi + AMP + Acetyl-CoA + H+ | cytosol | 6.2.1.1 | taq:TO73_1447 or bme:BMEII0815 or bex:A11Q_1634 or pcon:B0A89_14370 or bme:BMEI0238 | -
D-fructose 1,6-diphosphatase | H2O + 1,6-di-O-phosphonato-beta-D-fructofuranose <=> Phosphate + 6-O-phosphonato-beta-D-fructofuranose | cytosol | 3.1.3.11 | bme:BMEI0726 or bme:BMEII0422 | -
RXN-6182 | 6-O-phosphonato-alpha-D-glucopyranose <=> 6-O-phosphonato-beta-D-fructofuranose | cytosol | 5.3.1.9 | bme:BMEI1636 | -
Alpha-D-Glucose-1-Phosphate Phosphohydrolase | H2O + Glucose-1-phosphate => Phosphate + ALPHA-D-GLUCOSE | cytosol | 3.1.3.10 | bbet:F8237_31575 | -
ATP:alpha-D-glucose 6-phosphotransferase | ATP + ALPHA-D-GLUCOSE <=> ADP + H+ + 6-O-phosphonato-alpha-D-glucopyranose | cytosol | 2.7.1.1, 2.7.1.2 | bmel:DK63_2990 or chy:CHY_0270 or azr:CJ010_12065 or care:LT85_3322 or mnr:ACZ75_24340 | -
Phosphoglucomutase | Glucose-1-phosphate <=> D-glucose-6-phosphate | cytosol | 5.4.2.2, 5.4.2.5 | bme:BMEI1886 or sll:SLITO_v1c08020 | -
Glucose-6-Phosphate Isomerase | D-glucose-6-phosphate <=> beta-D-Glucose 6-phosphate | cytosol | 5.1.3.15, 5.3.1.9 | bme:BMEI1636 or srh:BAY15_0072 or psuw:WQ53_08320 or stek:AXG53_18125 | -
Glucose-6-Phosphate Isomerase | beta-D-Glucose 6-phosphate <=> D-fructose-6-phosphate | cytosol | 5.3.1.9 | bme:BMEI1636 | -
Glucokinase | ATP + beta-D-Glucose <=> ADP + H+ + beta-D-Glucose 6-phosphate | cytosol | 2.7.1.1, 2.7.1.2 | bmel:DK63_2990 or chy:CHY_0270 or azr:CJ010_12065 or care:LT85_3322 or mnr:ACZ75_24340 | -
Aldose 1-epimerase | D-Glucose <=> beta-D-Glucose | cytosol | 5.1.3.3 | bme:BMEI1109 | -

Genes: bme:BMEI1636, srh:BAY15_0072, psuw:WQ53_08320, stek:AXG53_18125, bmel:DK63_2990, chy:CHY_0270, azr:CJ010_12065, care:LT85_3322, mnr:ACZ75_24340, bme:BMEII0423, bme:BMEII0142, ctt:CtCNB1_3907, bme:BMEII0608, gba:J421_4056, bme:BMEII0388, bme:BMEII0124, bme:BMEII0242, pfv:Psefu_2050, bme:BMEII0141, bme:BMEII0125, bmel:DK63_2960, bme:BMEI0310, bme:BMEI0857, bme:BMEI0145, bme:BMEII0745, bme:BMEII0744, bme:BMEII0060, bme:BMEII0218, bme:BMEI0856, por:APT59_12140, bme:BMEI1747, bmel:DK63_1124, dsd:GD606_04755, tbm:BK010_04020, tbz:BK011_03200, bme:BMEI0846, rru:Rru_A1358, bme:BMEI0855, bme:BMEII0351, bme:BMEI0854, bme:BMEI0618, bme:BMEI0617, bmel:DK63_2993, tbc:A0O31_00728, bme:BMEI0925, bmel:DK63_1739, atu:Atu1595, bme:BMEI1819, bme:BMEII0553, bme:BMEI1114, bme:BMEII0867, bme:BMEI2037, bsui:BSSP1_I1888, bme:BMEI0726, bme:BMEII0422, bbet:F8237_31575, bme:BMEI1886, sll:SLITO_v1c08020, taq:TO73_1447, bme:BMEII0815, bex:A11Q_1634, pcon:B0A89_14370, bme:BMEI0238, bme:BMEI1109, bme:BMEI0851, pfla:Pflav_081640, bme:BMEI0292